Generated by homology with MetaCyc database (JunGeng/Microbiota-D3): glycolysis III (from glucose)
Organism: Ruminococcus champanellensis 18P13 = JCM 17042
10 reactions and 12 genes.

reaction | equation | compartment | EC | gene rule | PMID
GLUCOKIN-RXN: glucokinase;alpha-D-glucopyranose 6-kinase;ATP:D-glucose 6-phosphotransferase;hexokinase | ATP + D-Glucose → ADP + D-glucose-6-phosphate + H+ | system | 2.7.1.1, 2.7.1.2 | RUM_RS01540 | -
PGLUCISOM-RXN: phosphohexose isomerase;phosphoglucose isomerase;glucose-6-phosphate isomerase;Glucose-6-phosphate isomerase;glucose 6-phosphate isomerase | D-glucose-6-phosphate ⇌ beta-D-fructofuranose 6-phosphate | system | 5.3.1.9 | RUM_RS02320 | -
6PFRUCTPHOS-RXN: 6-phosphofructokinase;6-phosphofructose kinase | ATP + beta-D-fructofuranose 6-phosphate → ADP + beta-D-fructose 1,6-bisphosphate + H+ | system | 2.7.1.11 | pfkA or RUM_RS07000 | -
F16ALDOLASE-RXN: fructose-bisphosphate aldolase;fructose-1,6-bisphosphate aldolase;D-fructose-1,6-bisphosphate D-glyceraldehyde-3-phosphate-lyase (glycerone-phosphate-forming);fructose bisphosphate aldolase;D-fructose 1,6-bisphosphate aldolase | beta-D-fructose 1,6-bisphosphate ⇌ glycerone phosphate + D-glyceraldehyde 3-phosphate | system | 4.1.2.13 | fba | -
TRIOSEPISOMERIZATION-RXN: triose phosphate isomerase;D-glyceraldehyde-3-phosphate aldose-ketose-isomerase;triosephosphate isomerase;triose-phosphate isomerase | D-glyceraldehyde 3-phosphate ⇌ glycerone phosphate | system | 5.3.1.1 | tpiA | -
GAPOXNPHOSPHN-RXN: glyceraldehyde-3-phosphate dehydrogenase;NAD-dependent glyceraldehyde-3-phosphate dehydrogenase;NAD+-dependent glyceraldehyde-3-phosphate dehydrogenase;glyceraldehyde 3-phosphate dehydrogenase | D-glyceraldehyde 3-phosphate + NAD+ + phosphate ⇌ 3-phospho-D-glyceroyl-phosphate + NADH + H+ | system | 1.2.1.12 | gap | -
PHOSGLYPHOS-RXN: phosphoglycerate kinase;3-phosphoglycerate kinase | ATP + 3-phospho-D-glycerate ⇌ ADP + 3-phospho-D-glyceroyl-phosphate | system | 2.7.2.3 | RUM_RS09135 | -
3PGAREARR-RXN: 2,3-bisphosphoglycerate-independent phosphoglycerate mutase;2,3-bisphosphoglycerate-dependent phosphoglycerate mutase;cofactor-independent phosphoglycerate mutase | 2-phospho-D-glycerate ⇌ 3-phospho-D-glycerate | system | 5.4.2.12 | gpmI or RUM_RS08150 | -
2PGADEHYDRAT-RXN: enolase;phosphoglycerate enolase;phosphopyruvate hydratase | 2-phospho-D-glycerate ⇌ phosphoenolpyruvate + H2O | system | 4.2.1.11 | eno | -
PEPDEPHOS-RXN: pyruvate kinase | ADP + phosphoenolpyruvate + H+ → ATP + pyruvate | system | 2.7.1.40 | pyk | -

Genes: RUM_RS01540, gap, fba, pfkA, RUM_RS07000, gpmI, RUM_RS08150, eno, tpiA, RUM_RS09135, RUM_RS02320, pyk